model (LabFisUFV/KmarxianusEthanol): Transport reactions (facilitated diffusion)
Organism: an organism or community that the file does not name
42 reactions and 13 genes.

1. symport: (R)-pantothenate, H+ [e]=>[c]
   (R)-pantothenate [extracellular] + H+ [extracellular] + 0.84004 prot_W0TAH8 [cytoplasm] -> (R)-pantothenate [cytoplasm] + H+ [cytoplasm]
   Genes: KLMA_40019

2. symport: 2 H+, urea [e]<=>[c] (reversible)
   2 H+ [cytoplasm] + urea [cytoplasm] + 0.0160644 prot_W0T853 [cytoplasm] -> 2 H+ [extracellular] + urea [extracellular]
   Genes: KLMA_30305

3. symport: 5-aminolevulinate, H+ [e]=>[c]
   5-aminolevulinate [extracellular] + H+ [extracellular] + 0.447859 prot_W0T4N3 [cytoplasm] -> 5-aminolevulinate [cytoplasm] + H+ [cytoplasm]
   Genes: KLMA_10386

4. symport: H+, L-cysteine [e]=>[c]
   H+ [extracellular] + L-cysteine [extracellular] + 0.38259 prot_W0T4N3 [cytoplasm] -> H+ [cytoplasm] + L-cysteine [cytoplasm]
   Genes: KLMA_10386

5. symport: H+, myo-inositol [e]<=>[c]
   H+ [extracellular] + myo-inositol [extracellular] + 0.23417 prot_W0T7U4 [cytoplasm] -> H+ [cytoplasm] + myo-inositol [cytoplasm]
   Genes: KLMA_10547

6. symport: H+, S-adenosyl-L-methionine [e]=>[c]
   H+ [extracellular] + S-adenosyl-L-methionine [extracellular] + 9.6084 prot_W0TDL3 [cytoplasm] -> H+ [cytoplasm] + S-adenosyl-L-methionine [cytoplasm]
   Genes: KLMA_50232

7. symport: H+, thiamine [e]<=>[c]
   H+ [extracellular] + thiamine [extracellular] + 0.180667 prot_W0THQ0 [cytoplasm] -> H+ [cytoplasm] + thiamine [cytoplasm]
   Genes: KLMA_80015

8. symport: H+, trehalose [e]<=>[c]
   H+ [extracellular] + trehalose [extracellular] + 0.163056 prot_W0T7U4 [cytoplasm] -> H+ [cytoplasm] + trehalose [cytoplasm]
   Genes: KLMA_10547

9. symport: uridine, H+ [e]=>[c]
   H+ [extracellular] + uridine [extracellular] + 0.346944 prot_W0THQ0 [cytoplasm] -> H+ [cytoplasm] + uridine [cytoplasm]
   Genes: KLMA_80015

10. antiport: 2-oxoglutarate vs H+ [e]<=>[c] (reversible)
   2-oxoglutarate [cytoplasm] + H+ [extracellular] + 0.0369274 prot_W0TEY4 [cytoplasm] -> 2-oxoglutarate [extracellular] + H+ [cytoplasm]
   Genes: KLMA_70354

11. antiport: acetate vs H+ [c]<=>[e]
   acetate [cytoplasm] + H+ [extracellular] + 0.279263 prot_W0T5P5 [cytoplasm] -> acetate [extracellular] + H+ [cytoplasm]
   Genes: KLMA_10519

12. antiport: adenosine vs H+ [c]<=>[e] (reversible)
   adenosine [extracellular] + H+ [cytoplasm] -> adenosine [cytoplasm] + H+ [extracellular]
   Genes: KLMA_30001

13. antiport: ADP vs ATP [c]<=>[m]
   ADP [cytoplasm] + ATP [mitochondrion] + 0.0602124 prot_W0TEY4 [cytoplasm] -> ADP [mitochondrion] + ATP [cytoplasm]
   Genes: KLMA_70354

14. antiport: ADP vs H+ [e]<=>[c]
   H+ [cytoplasm] + ADP [extracellular] + 0.0602124 prot_W0TEY4 [cytoplasm] -> ADP [cytoplasm] + H+ [extracellular]
   Genes: KLMA_70354

15. antiport: ATP vs H+ [e]<=>[c] (reversible)
   ATP [cytoplasm] + H+ [extracellular] -> H+ [cytoplasm] + ATP [extracellular]
   Genes: KLMA_30001

16. antiport: ethanol vs H+ [e]<=>[c] (reversible)
   ethanol [extracellular] + H+ [cytoplasm] -> ethanol [cytoplasm] + H+ [extracellular]
   Genes: KLMA_30001

17. antiport: H+ vs iron [m]<=>[c]
   H+ [mitochondrion] + iron [cytoplasm] + 1.59712 prot_W0T867 [cytoplasm] -> H+ [cytoplasm] + iron [mitochondrion]
   Genes: KLMA_20795

18. antiport: H+ vs L-alanine [e]<=>[c] (reversible)
   H+ [cytoplasm] + L-alanine [extracellular] + 0.386931 prot_W0TGJ9 [cytoplasm] -> H+ [extracellular] + L-alanine [cytoplasm]
   Genes: KLMA_80174

19. antiport: H+ vs L-arginine [e]<=>[c] (reversible)
   H+ [cytoplasm] + L-arginine [extracellular] -> H+ [extracellular] + L-arginine [cytoplasm]
   Genes: KLMA_30001

20. antiport: H+ vs L-asparagine [e]<=>[c]
   H+ [cytoplasm] + L-asparagine [extracellular] -> H+ [extracellular] + L-asparagine [cytoplasm]
   Genes: KLMA_30001

21. antiport: H+ vs L-aspartate [e]<=>[c] (reversible)
   H+ [cytoplasm] + L-aspartate [extracellular] + 1.03766 prot_W0TGJ9 [cytoplasm] -> H+ [extracellular] + L-aspartate [cytoplasm]
   Genes: KLMA_80174

22. antiport: H+ vs L-glutamate [e]<=>[c]
   H+ [extracellular] + L-glutamate [extracellular] -> H+ [cytoplasm] + L-glutamate [cytoplasm]
   Genes: KLMA_30001

23. antiport: H+ vs L-glutamine [e]<=>[c]
   H+ [cytoplasm] + L-glutamine [extracellular] -> H+ [extracellular] + L-glutamine [cytoplasm]
   Genes: KLMA_30001

24. antiport: H+ vs L-glycine [e]<=>[c] (reversible)
   H+ [cytoplasm] + L-glycine [extracellular] -> H+ [extracellular] + L-glycine [cytoplasm]
   Genes: KLMA_30001

25. antiport: H+ vs L-histidine [e]<=>[c]
   H+ [cytoplasm] + L-histidine [extracellular] -> H+ [extracellular] + L-histidine [cytoplasm]
   Genes: KLMA_30001

26. antiport: H+ vs L-lysine [e]<=>[c]
   H+ [cytoplasm] + L-lysine [extracellular] -> H+ [extracellular] + L-lysine [cytoplasm]
   Genes: KLMA_30001

27. antiport: H+ vs L-methionine [e]<=>[c]
   H+ [cytoplasm] + L-methionine [extracellular] -> H+ [extracellular] + L-methionine [cytoplasm]
   Genes: KLMA_30001

28. antiport: H+ vs L-ornithine [e]<=>[c] (reversible)
   H+ [extracellular] + L-ornithine [cytoplasm] -> H+ [cytoplasm] + L-ornithine [extracellular]
   Genes: KLMA_30001

29. antiport: H+ vs L-phenylalanine [e]<=>[c]
   H+ [cytoplasm] + L-phenylalanine [extracellular] -> H+ [extracellular] + L-phenylalanine [cytoplasm]
   Genes: KLMA_30001

30. antiport: H+ vs L-proline [e]<=>[c]
   H+ [cytoplasm] + L-proline [extracellular] -> H+ [extracellular] + L-proline [cytoplasm]
   Genes: KLMA_30001

31. antiport: H+ vs L-threonine [e]<=>[c] (reversible)
   H+ [cytoplasm] + L-threonine [extracellular] -> H+ [extracellular] + L-threonine [cytoplasm]
   Genes: KLMA_30001

32. antiport: H+ vs L-tryptophan [e]<=>[c]
   H+ [cytoplasm] + L-tryptophan [extracellular] -> H+ [extracellular] + L-tryptophan [cytoplasm]
   Genes: KLMA_30001

33. antiport: H+ vs L-tyrosine [e]<=>[c]
   H+ [cytoplasm] + L-tyrosine [extracellular] -> H+ [extracellular] + L-tyrosine [cytoplasm]
   Genes: KLMA_30001

34. antiport: H+ vs L-valine [e]<=>[c]
   H+ [cytoplasm] + L-valine [extracellular] -> H+ [extracellular] + L-valine [cytoplasm]
   Genes: KLMA_50001

35. antiport: H+ vs linoleate [e]<=>[c] (reversible)
   H+ [cytoplasm] + linoleate [extracellular] + 3.00353 prot_W0TCQ2 [cytoplasm] -> H+ [extracellular] + linoleate [cytoplasm]
   Genes: KLMA_50139

36. antiport: H+ vs oleate [e]<=>[c] (reversible)
   H+ [cytoplasm] + oleate [extracellular] + 10.5909 prot_W0TCQ2 [cytoplasm] -> H+ [extracellular] + oleate [cytoplasm]
   Genes: KLMA_50139

37. antiport: H+ vs palmitoleate [e]<=>[c] (reversible)
   H+ [cytoplasm] + palmitoleate [extracellular] + 3.87983 prot_W0TCQ2 [cytoplasm] -> H+ [extracellular] + palmitoleate [cytoplasm]
   Genes: KLMA_50139

38. antiport: H+ vs phosphate [c]<=>[m]
   H+ [cytoplasm] + phosphate [cytoplasm] + 0.151461 prot_W0T867 [cytoplasm] -> H+ [mitochondrion] + phosphate [mitochondrion]
   Genes: KLMA_20795

39. antiport: H+ vs riboflavin [e]<=>[c]
   H+ [cytoplasm] + riboflavin [extracellular] -> H+ [extracellular] + riboflavin [cytoplasm]
   Genes: KLMA_30001

40. antiport: H+ vs sulphate [e]<=>[c]
   H+ [cytoplasm] + sulphate [extracellular] + 1.54641 prot_W0TEY4 [cytoplasm] -> H+ [extracellular] + sulphate [cytoplasm]
   Genes: KLMA_70354

41. antiport: (S)-malate vs 2-oxoglutarate [e]<=>[c] (reversible)
   (S)-malate [extracellular] + 2-oxoglutarate [cytoplasm] + 0.0369274 prot_W0TEY4 [cytoplasm] -> (S)-malate [cytoplasm] + 2-oxoglutarate [extracellular]
   Genes: KLMA_70354

42. antiport: (S)-malate vs phosphate [c]<=>[e] (reversible)
   (S)-malate [cytoplasm] + phosphate [extracellular] + 1.13818 prot_W0T867 [cytoplasm] -> (S)-malate [extracellular] + phosphate [cytoplasm]
   Genes: KLMA_20795